FOLATE METABOLISM in an organism or community that the file does not name
Subsystem of Reduced_model_CF_ZeLa_P2_Bio147 (LewisLabUCSD/iCHO3K), a genome-scale metabolic model of an organism or community that the file does not name. It holds 36 reactions and 10 genes.

1. Gamma-glutamyl hydrolase (10FTHF7GLU), lysosomal
   h2o + 10-formyltetrahydrofolate-[glu](7) → l-glutamate(1-) + 10-formyltetrahydrofolate-[glu](6)  (lysosome)
   Genes: Ggh

2. Gamma-glutamyl hydrolase (10FTHF6GLU), lysosomal
   h2o + 10-formyltetrahydrofolate-[glu](6) → l-glutamate(1-) + 10-formyltetrahydrofolate-[glu](5)  (lysosome)
   Genes: Ggh

3. Gamma-glutamyl hydrolase (10FTHF5GLU), lysosomal
   4 h2o + 10-formyltetrahydrofolate-[glu](5) → 4 l-glutamate(1-) + 10-formyltetrahydrofolate  (lysosome)
   Genes: Ggh

4. Gamma-glutamyl hydrolase (7DHF), lysosomal
   h2o + heptaglutamyl folate (dhf) → l-glutamate(1-) + haxglutamyl folate (dhf)  (lysosome)
   Genes: Ggh

5. Gamma-glutamyl hydrolase (6DHF), lysosomal
   h2o + haxglutamyl folate (dhf) → l-glutamate(1-) + pentaglutamyl folate (dhf)  (lysosome)
   Genes: Ggh

6. Gamma-glutamyl hydrolase (5DHF), lysosomal
   4 h2o + pentaglutamyl folate (dhf) → 4 l-glutamate(1-) + 7,8-dihydrofolate  (lysosome)
   Genes: Ggh

7. Gamma-glutamyl hydrolase (7THF), lysosomal
   h2o + heptaglutamyl folate (thf) → l-glutamate(1-) + hexaglutamyl folate (thf)  (lysosome)
   Genes: Ggh

8. Gamma-glutamyl hydrolase (6THF), lysosomal
   h2o + hexaglutamyl folate (thf) → l-glutamate(1-) + pentaglutamyl folate (thf)  (lysosome)
   Genes: Ggh

9. Gamma-glutamyl hydrolase (5THF), lysosomal
   4 h2o + pentaglutamyl folate (thf) → 4 l-glutamate(1-) + 5,6,7,8-tetrahydrofolate  (lysosome)
   Genes: Ggh

10. methylenetetrahydrofolate dehydrogenase (NADP), EC 1.5.1.5
   NADP+ + 5,10-methylenetetrahydrofolate ⇌ NADPH + 5,10-methenyltetrahydrofolate  (cytosol)
   Genes: Mthfd1

11. methenyltetrahydrofolate cyclohydrolase, EC 1.5.1.15, 3.5.4.9
   h2o + 5,10-methenyltetrahydrofolate ⇌ H+ + 10-formyltetrahydrofolate  (cytosol)
   Genes: Mthfd1

12. folylpolyglutamate synthetase (10fthf)
   4 atp c10h12n5o13p3 + 4 l-glutamate(1-) + 10-formyltetrahydrofolate → 4 H+ + 4 phosphate + 4 adp c10h12n5o10p2 + 10-formyltetrahydrofolate-[glu](5)  (cytosol)
   Genes: Fpgs

13. folylpolyglutamate synthetase (10fthf)
   atp c10h12n5o13p3 + l-glutamate(1-) + 10-formyltetrahydrofolate-[glu](5) → H+ + phosphate + adp c10h12n5o10p2 + 10-formyltetrahydrofolate-[glu](6)  (cytosol)
   Genes: Fpgs

14. folylpolyglutamate synthetase (10fthf)
   atp c10h12n5o13p3 + l-glutamate(1-) + 10-formyltetrahydrofolate-[glu](6) → H+ + phosphate + adp c10h12n5o10p2 + 10-formyltetrahydrofolate-[glu](7)  (cytosol)
   Genes: Fpgs

15. methylenetetrahydrofolate dehydrogenase (NAD), EC 1.5.1.15
   NAD+ + 5,10-methylenetetrahydrofolate ⇌ NADH + 5,10-methenyltetrahydrofolate  (cytosol)
   Genes: Mthfd2 or Mthfd1l or LOC100760811

16. methylenetetrahydrofolate dehydrogenase (NAD), mitochondrial, EC 1.5.1.15
   NAD+ + 5,10-methylenetetrahydrofolate ⇌ NADH + 5,10-methenyltetrahydrofolate  (mitochondrion)
   Genes: Mthfd2 or LOC100760811

17. methenyltetrahydrifikate cyclohydrolase, mitochondrial, EC 1.5.1.15, 3.5.4.9
   h2o + 5,10-methenyltetrahydrofolate ⇌ H+ + 10-formyltetrahydrofolate  (mitochondrion)
   Genes: Mthfd2 or Mthfd1l or LOC100760811

18. formyltetrahydrofolate dehydrogenase, mitochondrial
   h2o + NADP+ + 10-formyltetrahydrofolate → H+ + co2 + NADPH + 5,6,7,8-tetrahydrofolate  (mitochondrion)
   Genes: Aldh1l2

19. dihydrofolate reductase, mitochondrial
   H+ + NADPH + 7,8-dihydrofolate ⇌ NADP+ + 5,6,7,8-tetrahydrofolate  (mitochondrion)
   Genes: Dhfr

20. dihydrofolate reductase, NAD
   H+ + NADH + 7,8-dihydrofolate ⇌ NAD+ + 5,6,7,8-tetrahydrofolate  (mitochondrion)
   Genes: Dhfr

21. formate-tetrahydrofolate ligase, mitochondrial
   atp c10h12n5o13p3 + 5,6,7,8-tetrahydrofolate + formate → adp c10h12n5o10p2 + phosphate + 10-formyltetrahydrofolate  (mitochondrion)
   Genes: Mthfd1l

22. methylenetetrahydrofolate dehydrogenase (NADP), mitochondrial, EC 1.5.1.5
   NADP+ + 5,10-methylenetetrahydrofolate ⇌ NADPH + 5,10-methenyltetrahydrofolate  (mitochondrion)
   Genes: Mthfd2 or Mthfd1l or LOC100760811

23. S-Aminomethyldihydrolipoylprotein:(6S)-tetrahydrofolate aminomethyltransferase (ammonia-forming) One carbon pool by folate EC:2.1.2.10
   h2o + 5,10-methenyltetrahydrofolate → H+ + 5-formyltetrahydrofolate  (mitochondrion)
   Genes: Amt

24. 5-Formyltetrahydrofolate cyclo-ligase (ADP-forming) One carbon pool by folate EC:6.3.3.2
   atp c10h12n5o13p3 + 5-formyltetrahydrofolate → adp c10h12n5o10p2 + phosphate + 5,10-methenyltetrahydrofolate  (mitochondrion)
   Genes: Mthfs

25. Dihydrofolate:NADP+ oxidoreductase One carbon pool by folate / Folate biosynthesis EC:1.5.1.3
   NADPH + folate → NADP+ + 7,8-dihydrofolate  (mitochondrion)
   Genes: Dhfr

26. dihydrofolate reductase, EC 1.5.1.3
   H+ + NADPH + 7,8-dihydrofolate ⇌ NADP+ + 5,6,7,8-tetrahydrofolate  (cytosol)
   Genes: Dhfr

27. folylpolyglutamate synthetase
   4 atp c10h12n5o13p3 + 4 l-glutamate(1-) + 5,6,7,8-tetrahydrofolate → 4 H+ + 4 phosphate + 4 adp c10h12n5o10p2 + pentaglutamyl folate (thf)  (cytosol)
   Genes: Fpgs

28. folylpolyglutamate synthetase
   atp c10h12n5o13p3 + l-glutamate(1-) + pentaglutamyl folate (thf) → H+ + phosphate + adp c10h12n5o10p2 + hexaglutamyl folate (thf)  (cytosol)
   Genes: Fpgs

29. folylpolyglutamate synthetase
   atp c10h12n5o13p3 + l-glutamate(1-) + hexaglutamyl folate (thf) → H+ + phosphate + adp c10h12n5o10p2 + heptaglutamyl folate (thf)  (cytosol)
   Genes: Fpgs

30. Formate-tetrahydrofolate ligase
   atp c10h12n5o13p3 + formate + 5,6,7,8-tetrahydrofolate → phosphate + adp c10h12n5o10p2 + 10-formyltetrahydrofolate  (cytosol)
   Genes: Mthfd1

31. 5,6,7,8-Tetrahydrofolate:NAD+ oxidoreductase One carbon pool by folate EC:1.5.1.3
   H+ + NADH + 7,8-dihydrofolate → NAD+ + 5,6,7,8-tetrahydrofolate  (cytosol)
   Genes: Dhfr

32. folate reductase, EC 1.5.1.3
   NADPH + folate → NADP+ + 7,8-dihydrofolate  (cytosol)
   Genes: Dhfr

33. folylpolyglutamate synthetase (DHF)
   4 atp c10h12n5o13p3 + 4 l-glutamate(1-) + 7,8-dihydrofolate → 4 H+ + 4 phosphate + 4 adp c10h12n5o10p2 + pentaglutamyl folate (dhf)  (cytosol)
   Genes: Fpgs

34. folylpolyglutamate synthetase (DHF)
   atp c10h12n5o13p3 + l-glutamate(1-) + pentaglutamyl folate (dhf) → H+ + phosphate + adp c10h12n5o10p2 + haxglutamyl folate (dhf)  (cytosol)
   Genes: Fpgs

35. folylpolyglutamate synthetase (DHF)
   atp c10h12n5o13p3 + l-glutamate(1-) + haxglutamyl folate (dhf) → H+ + phosphate + adp c10h12n5o10p2 + heptaglutamyl folate (dhf)  (cytosol)
   Genes: Fpgs

36. Dihydrofolate:NAD+ oxidoreductase Folate biosynthesis EC:1.5.1.3
   NAD+ + 7,8-dihydrofolate ⇌ NADH + folate  (cytosol)
   Genes: Dhfr